CP069317 (sDiegoMart/coralme): Alanine and Aspartate Metabolism
Organism: an organism or community that the file does not name
8 reactions and 12 genes.
The model file names no subsystems; reactions are grouped by the subsystem or pathway that their identifiers have in BiGG, VMH, KEGG or MetaCyc, so a group may be only a fragment of its pathway.

1. Alanine racemase (ALAR), EC 5.1.1.1
   L-Alanine <-> D-Alanine  (cytosol)
   Genes: G_PA14_69990
   Rhea 20249, 20250; KEGG R00401; MetaNetX MNXR95693

2. D-Amino acid dehydrogenase (DAAD), EC 1.4.99.1, 1.4.99.-
   H2O + Flavin adenine dinucleotide oxidized + D-Alanine -> Ammonium + Pyruvate + Flavin adenine dinucleotide reduced  (cytosol)
   Genes: G_PA14_67150 or G_PA14_70040
   MetaNetX MNXR97073

3. L-alanine transaminase (ALATA_L), EC 2.6.1.2, 2.6.1.-, 2.6.1.66
   2-Oxoglutarate + L-Alanine <-> L-Glutamate + Pyruvate  (cytosol)
   Genes: G_PA14_27500 or G_PA14_62400
   Rhea 19453, 19454; KEGG R00258; MetaNetX MNXR95698

4. Aspartate transaminase (ASPTA), EC 2.6.1.1, 2.6.1.57, 2.6.1.84
   2-Oxoglutarate + L-Aspartate <-> L-Glutamate + Oxaloacetate  (cytosol)
   Genes: G_PA14_65770 or G_PA14_23500 or G_PA14_62480
   Rhea 21824, 21825; KEGG R00355; MetaNetX MNXR96079

5. L-asparaginase (ASNN), EC 3.5.1.1, 3.5.1.38, 3.5.5.4
   H2O + L-Asparagine -> Ammonium + L-Aspartate  (cytosol)
   Genes: G_PA14_35440
   Rhea 21016, 21017; KEGG R00485; MetaNetX MNXR96056

6. Asparagine synthase (glutamine-hydrolysing) (ASNS1), EC 6.3.5.4
   ATP + H2O + L-Aspartate + L-Glutamine -> L-Glutamate + H+ + AMP + Diphosphate + L-Asparagine  (cytosol)
   Genes: G_PA14_19370
   Rhea 12228, 12229; KEGG R00578; MetaNetX MNXR96059

7. L-aspartate oxidase (ASPO1), EC 1.4.3.16, 1.4.3.2
   H2O + O2 + L-Aspartate -> Hydrogen peroxide + Ammonium + Oxaloacetate  (cytosol)
   Genes: G_PA14_54450
   Rhea 19025, 19026; KEGG R00357; MetaNetX MNXR96088

8. L-aspartase (ASPT), EC 4.3.1.1
   L-Aspartate -> Ammonium + Fumarate  (cytosol)
   Genes: G_PA14_71650
   Rhea 16601, 16602; KEGG R00490; MetaNetX MNXR96099

Genes: G_PA14_69990, G_PA14_27500, G_PA14_62400, G_PA14_35440, G_PA14_19370, G_PA14_54450, G_PA14_71650, G_PA14_65770, G_PA14_23500, G_PA14_62480, G_PA14_67150, G_PA14_70040